One subsystem of TRUNC_100 (petemeng/metagenomics-best-practices), a genome-scale metabolic model of an organism or community that the file does not name: 3 reactions and 1 gene.

- S-Adenosyl-L-methionine + Demethylphylloquinone → H+ + S-Adenosyl-homocysteine + Vitamin K1 in the cytosol. rxn04674 (EC 2.1.1.163), encoded by TRUNC_100__k141_40894_32.
- S-Adenosyl-L-methionine + 2-Demethylmenaquinol 8 → H+ + S-Adenosyl-homocysteine + Menaquinol 8 in the cytosol. S-adenosylmethione:2-demthylmenaquinole methyltransferase (menaquinone 8) (EC 2.1.1.163), encoded by TRUNC_100__k141_40894_32.
- S-Adenosyl-L-methionine + 2-[(2E,6E,10E,14E,18E)-3,7,11,15,19,23-hexamethyltetracosa-2,6,10,14,18,22-hexaen-1-yl]naphthalene-1,4-diol → H+ + S-Adenosyl-homocysteine + Menaquinol6 in the cytosol. RXN-9220 (EC 2.1.1.163), encoded by TRUNC_100__k141_40894_32.

Subsystem: menaquinol-8 biosynthesis